Caprolactam degradation - Rhodococcus sp. 21391
KEGG pathway rhzq00930
Organism: Rhodococcus sp. 21391 (Prokaryotes > Bacteria > Actinomycetota > Rhodococcus)
Derived from the reference map by orthology, which does not show that the pathway is active here.
Only part of this genome's gene assignments is listed here.
Class: Metabolism > Xenobiotics biodegradation and metabolism

Reactions:
* Adipyl-CoA => 5-Carboxy-2-pentenoyl-CoA. Adipyl-CoA + FAD <=> 5-Carboxy-2-pentenoyl-CoA + FADH2 (R06943, EC 1.3.99.-). Catalysed by acyl-CoA dehydrogenase: GO592_11065.
* 5-Carboxy-2-pentenoyl-CoA => (3S)-3-Hydroxyadipyl-CoA. 5-Carboxy-2-pentenoyl-CoA + H2O <=> (3S)-3-Hydroxyadipyl-CoA (R06942, EC 4.2.1.17). Catalysed by enoyl-CoA hydratase: GO592_06595, GO592_12090, GO592_29175; 3-hydroxyacyl-CoA dehydrogenase / enoyl-CoA hydratase / 3-hydroxybutyryl-CoA epimerase: GO592_19225.
* (3S)-3-Hydroxyadipyl-CoA => 3-Oxoadipyl-CoA. (3S)-3-Hydroxyadipyl-CoA + NAD+ <=> 3-Oxoadipyl-CoA + NADH + H+ (R06941, EC 1.1.1.35). Catalysed by 3-hydroxyacyl-CoA dehydrogenase / enoyl-CoA hydratase / 3-hydroxybutyryl-CoA epimerase: GO592_19225.
